Phosphatidylethanolamine Biosynthesis PE(18:4(6Z,9Z,12Z,15Z)/20:0) (SMP0087745, PW088764)

Organism: Rattus norvegicus
Category: Metabolite Pathway / Metabolic
Propagated by homology from PW016258

Description:
Phosphatidylethanolamines (PE) are a class of phospholipids that incorporate a phosphoric acid headgroup into a diacylglycerol backbone. They are the second most abundant phospholipid in eukaryotic cell membranes, and contrary to phosphatidylcholine, it is concentrated with phosphatidylserine in the cell membrane's inner leaflet. In the visualization, all enzymes that are dark green in colour are membrane-localized. The first pathway synthesizes phosphatidylethanolamine from ethanolamine via the Kennedy pathway. First, the cytosol-localized enzyme choline/ethanolamine kinase catalyzes the conversion of choline into phosphocholine. Second, choline-phosphate cytidylyltransferase, localized to the endoplasmic reticulum membrane, catalyzes the conversion of phosphocholine to CDP-choline. Last, choline/ethanolaminephosphotransferase catalyzes phosphatidylcholine biosynthesis from CDP-choline. It requires either magnesium or manganese ions as cofactors. Phosphatidylethanolamine is also synthesized from phosphatidylserine at the mitochondrial inner membrane by phosphatidylserine decarboxylase. Phosphatidylserine, itself, is synthesized using a base-exchange reaction with phosphatidylcholine. This reaction is catalyzed by phosphatidylserine synthase which is located in the endoplasmic reticulum membrane.

Proteins:
Phosphatidylserine decarboxylase proenzyme, mitochondrial (Pisd, D3ZAW2); Phosphatidylserine synthase 1 (Ptdss1, Q5PQL5); Ethanolamine-phosphate cytidylyltransferase (Pcyt2, O88637); Choline kinase alpha (Chka, Q01134); Cholinephosphotransferase 1 (Chpt1, Q66H21)

Metabolites:
Adenosine diphosphate; Adenosine triphosphate; CDP-Ethanolamine; Carbon dioxide; Choline; Cytidine monophosphate; Cytidine triphosphate; DG(18:4(6Z,9Z,12Z,15Z)/20:0/0:0); Ethanolamine; Hydrogen Ion; L-Serine; O-Phosphoethanolamine; PC(18:4(6Z,9Z,12Z,15Z)/20:0); PE(18:4(6Z,9Z,12Z,15Z)/20:0); PS(18:4(6Z,9Z,12Z,15Z)/20:0); Pyrophosphate

Steps:
1. PC(18:4(6Z,9Z,12Z,15Z)/20:0) + L-Serine => PS(18:4(6Z,9Z,12Z,15Z)/20:0) + Choline; catalysed by Phosphatidylserine synthase 1 (Ptdss1); EC 2.7.8.-
2. Transport: PS(18:4(6Z,9Z,12Z,15Z)/20:0) [Endoplasmic Reticulum Membrane] => PS(18:4(6Z,9Z,12Z,15Z)/20:0) [Mitochondrial Inner Membrane]
3. PS(18:4(6Z,9Z,12Z,15Z)/20:0) => PE(18:4(6Z,9Z,12Z,15Z)/20:0) + Carbon dioxide; catalysed by Phosphatidylserine decarboxylase proenzyme, mitochondrial (Pisd)
4. Transport: PE(18:4(6Z,9Z,12Z,15Z)/20:0) [Endoplasmic Reticulum Membrane] => PE(18:4(6Z,9Z,12Z,15Z)/20:0) [Mitochondrial Inner Membrane]
5. Ethanolamine + Adenosine triphosphate => Adenosine diphosphate + Hydrogen Ion + O-Phosphoethanolamine; catalysed by Choline/ethanolamine kinase (Chka); EC 2.7.1.82
6. Cytidine triphosphate + O-Phosphoethanolamine => CDP-Ethanolamine + Pyrophosphate; catalysed by Ethanolamine-phosphate cytidylyltransferase (Pcyt2); EC 2.7.7.14
7. CDP-Ethanolamine + DG(18:4(6Z,9Z,12Z,15Z)/20:0/0:0) => Cytidine monophosphate + PE(18:4(6Z,9Z,12Z,15Z)/20:0); catalysed by Cholinephosphotransferase 1 (Chpt1)

Linked pathways:
Phosphatidylcholine Biosynthesis via PC(18:4(6Z,9Z,12Z,15Z)/20:0)

References:
PMID 15057822, PMID 15632090, PMID 22673903, PMID 15489334, PMID 6862014, PMID 2618245